Cardiolipin Biosynthesis CL(12:0/14:1(11Z)/16:1(11Z)/22:1(9Z)) (PW006444)

Organism: Saccharomyces cerevisiae S288C
Source: YMDB

Proteins:
Probable 1-acyl-sn-glycerol-3-phosphate acyltransferase (SLC1, YDL052C, P33333); Glycerol-3-phosphate O-acyltransferase 1 (GPT1, YBL011W, P32784); Glycerol-3-phosphate O-acyltransferase 2 (GPT2, YKR067W, P36148); Lysophospholipid acyltransferase (ALE1, YOR175C, Q08548); CDP-diacylglycerol--glycerol-3-phosphate 3-phosphatidyltransferase (PGS1, YCL004W, P25578); Phosphatidate cytidylyltransferase (CDS1, YBR029C, P38221); Cardiolipin synthase (CRD1, YDL142C, Q07560); Lipase 5 (TGL5, YOR081C, Q12043); Lipase 4 (TGL4, YKR089C, P36165); Phosphatidylglycerophosphatase GEP4, mitochondrial (GEP4, YHR100C, P38812); Taz1p (N1NWI7); Cld1p (N1P9W4); Mitochondrial distribution and morphology protein 35 (MDM35, YKL053C-A, O60200); Mitochondrial distribution and morphology protein 10 (MDM10, YAL010C, P18409); Maintenance of mitochondrial morphology protein 1 (MMM1, YLL006W, P41800); Mitochondrial distribution and morphology protein 34 (MDM34, YGL219C, P53083); Phosphatidate cytidylyltransferase, mitochondrial (TAM41, YGR046W, P53230); Protein UPS1, mitochondrial (UPS1, YLR193C, Q05776); Lysophosphatidic acid:oleoyl-CoA acyltransferase 1 (LOA1, YPR139C, Q06508); Mitochondrial distribution and morphology protein 12 (MDM12, YOL009C, Q92328)

Metabolites:
Coenzyme A; Glycerol 3-phosphate; Pyrophosphate; LPA(16:0/0:0); Cytidine triphosphate; Palmityl-CoA; Dihydroxyacetone phosphate; Cytidine monophosphate; NADPH; NADP; hexadec-2-enoyl-CoA; palmitoyl-CoA; hydron; water; phosphate; PA(16:0/16:1(9Z)); CL(12:0/14:1(11Z)/16:1(11Z)/22:1(9Z)); 1-MLCL(0:0/16:0/16:0/16:0); 2-MLCL(16:0/16:0/16:0/0:0); CDP-DG(12:0/14:1(11Z)); CDP-DG(16:1(11Z)/22:1(9Z)); PA(12:0/14:1(11Z)); PGP(16:0/16:0); PG(16:0/16:0); Glycerone phosphate

Reactions of these enzymes among the pathway's metabolites:
1. PA(12:0/14:1(11Z)) + Hydrogen Ion + Cytidine triphosphate => Pyrophosphate + CDP-DG(12:0/14:1(11Z)); enzyme: Phosphatidate cytidylyltransferase (CDS1), Phosphatidate cytidylyltransferase, mitochondrial (TAM41)
2. CDP-DG(12:0/14:1(11Z)) + Glycerol 3-phosphate => PGP(16:0/16:0) + Hydrogen Ion + Cytidine monophosphate; enzyme: CDP-diacylglycerol--glycerol-3-phosphate 3-phosphatidyltransferase (PGS1)
3. PGP(16:0/16:0) + water => phosphate + PG(16:0/16:0); enzyme: Phosphatidylglycerophosphatase GEP4, mitochondrial (GEP4)
4. PG(16:0/16:0) + CDP-DG(16:1(11Z)/22:1(9Z)) => Cytidine monophosphate + Hydrogen Ion + CL(12:0/14:1(11Z)/16:1(11Z)/22:1(9Z)); enzyme: Cardiolipin synthase (CRD1)
5. CL(12:0/14:1(11Z)/16:1(11Z)/22:1(9Z)) => 1-MLCL(0:0/16:0/16:0/16:0); enzyme: Cld1p (N1P9W4)
6. 2-MLCL(16:0/16:0/16:0/0:0) => CL(12:0/14:1(11Z)/16:1(11Z)/22:1(9Z)); enzyme: Taz1p (N1NWI7)